Organism: Yersinia pseudotuberculosis IP 31758
Category: Metabolite Pathway / Metabolic
Propagated by homology from SMP0000914

Summary:
The synthesis of amino sugars and nucleotide sugars starts with the phosphorylation of N-Acetylmuramic acid (MurNac) through its transport from the periplasmic space to the cytoplasm. Once in the cytoplasm, MurNac and water undergo a reversible reaction catalyzed by N-acetylmuramic acid 6-phosphate etherase, producing a D-lactic acid and N-Acetyl-D-Glucosamine 6-phosphate. This latter compound can also be introduced into the cytoplasm through a phosphorylating PTS permase in the inner membrane that allows for the transport of N-Acetyl-D-glucosamine from the periplasmic space. N-Acetyl-D-Glucosamine 6-phosphate can also be obtained from chitin dependent reactions. Chitin is hydrated through a bifunctional chitinase to produce chitobiose. This in turn gets hydrated by a beta-hexosaminidase to produce N-acetyl-D-glucosamine. The latter undergoes an atp dependent phosphorylation leading to the production of N-Acetyl-D-Glucosamine 6-phosphate. N-Acetyl-D-Glucosamine 6-phosphate is then be deacetylated in order to produce Glucosamine 6-phosphate through a N-acetylglucosamine-6-phosphate deacetylase. This compound can either be isomerized or deaminated into Beta-D-fructofuranose 6-phosphate through a glucosamine-fructose-6-phosphate aminotransferase and a glucosamine-6-phosphate deaminase respectively. Glucosamine 6-phosphate undergoes a reversible reaction to glucosamine 1 phosphate through a phosphoglucosamine mutase. This compound is then acetylated through a bifunctional protein glmU to produce a N-Acetyl glucosamine 1-phosphate. N-Acetyl glucosamine 1-phosphate enters the nucleotide sugar synthesis by reacting with UTP and hydrogen ion through a bifunctional protein glmU releasing pyrophosphate and a Uridine diphosphate-N-acetylglucosamine.This compound can either be isomerized into a UDP-N-acetyl-D-mannosamine or undergo a reaction with phosphoenolpyruvic acid through UDP-N-acetylglucosamine 1-carboxyvinyltransferase releasing a phosphate and a UDP-N-Acetyl-alpha-D-glucosamine-enolpyruvate. UDP-N-acetyl-D-mannosamine undergoes a NAD dependent dehydrogenation through a UDP-N-acetyl-D-mannosamine dehydrogenase, releasing NADH, a hydrogen ion and a UDP-N-Acetyl-alpha-D-mannosaminuronate, This compound is then used in the production of enterobacterial common antigens. UDP-N-Acetyl-alpha-D-glucosamine-enolpyruvate is reduced through a NADPH dependent UDP-N-acetylenolpyruvoylglucosamine reductase, releasing a NADP and a UDP-N-acetyl-alpha-D-muramate. This compound is involved in the D-glutamine and D-glutamate metabolism.

Pathway: Amino Sugar and Nucleotide Sugar Metabolism III (SMP0427799)